Streptomycin biosynthesis in an organism or community that the file does not name
Subsystem of HOT1A3_Union_nogap_model_SEED_model (wosnat/HOT1A3-model), a genome-scale metabolic model of an organism or community that the file does not name. It holds 8 reactions and 11 genes.
The model file names no subsystems; reactions are grouped by the subsystem or pathway that their identifiers have in BiGG, VMH, KEGG or MetaCyc, so a group may be only a fragment of its pathway.

- ATP + D-Glucose ⇌ ADP + H+ + D-glucose-6-phosphate in the cytosol_0. ATP:D-glucose 6-phosphotransferase (EC 2.7.1.1, 2.7.1.2), encoded by ACZ81_RS11740.
- H2O + Inositol 3-phosphate → Phosphate + L-Inositol in the cytosol_0. 1D myo Inositol 3 phosphate phosphohydrolase (EC 3.1.3.25), encoded by ACZ81_RS13565.
- NAD + L-Inositol ⇌ NADH + H+ + 2-Inosose in the cytosol_0. myo-Inositol:NAD+ 2-oxidoreductase (EC 1.1.1.18), encoded by ACZ81_RS18855.
- beta-D-Glucose 6-phosphate → Glucose-1-phosphate in the cytosol_0. alpha D glucose 1 6 phosphomutase (EC 5.4.2.2), encoded by ACZ81_RS07420 or ACZ81_RS17260 or ACZ81_RS09755.
- Glucose-1-phosphate + TTP → PPi + dTDPglucose in the cytosol_0. dTTP:alpha-D-glucose-1-phosphate thymidylyltransferase (EC 2.7.7.24), encoded by ACZ81_RS17055.
- dTDPglucose → H2O + dTDP-4-oxo-6-deoxy-D-glucose in the cytosol_0. dTDPglucose 4,6-hydro-lyase (EC 4.2.1.46), encoded by ACZ81_RS17040 or ACZ81_RS13705.
- dTDP-4-oxo-6-deoxy-D-glucose ⇌ dTDP-4-oxo-L-rhamnose in the cytosol_0. dTDP-4-dehydro-6-deoxy-D-glucose 3,5-epimerase (EC 5.1.3.13), encoded by ACZ81_RS17050.
- NADP + dTDP-rhamnose ⇌ NADPH + H+ + dTDP-4-oxo-L-rhamnose in the cytosol_0. dTDP-6-deoxy-L-mannose:NADP+ 4-oxidoreductase (EC 1.1.1.133), encoded by ACZ81_RS17045.

Genes: ACZ81_RS11740, ACZ81_RS17050, ACZ81_RS17040, ACZ81_RS13705, ACZ81_RS18855, ACZ81_RS17055, ACZ81_RS13565, ACZ81_RS07420, ACZ81_RS17260, ACZ81_RS09755, ACZ81_RS17045